A KEGG organism pathway
Organism: Pseudomonas sp. LPH1 (Prokaryotes > Bacteria > other Gammaproteobacteria > Pseudomonas)
The steps and any description are KEGG's general ones. This genome's genes are matched to them by orthology.
Only part of this genome's gene assignments is listed here.

Reactions:
  D-Glucose 1-phosphate => dTDP-glucose. dTTP + D-Glucose 1-phosphate <=> Diphosphate + dTDP-glucose (R02328, EC 2.7.7.24). Catalysed by glucose-1-phosphate thymidylyltransferase: BHQ29_00480.

Name of this pathway: Polyketide sugar unit biosynthesis - Pseudomonas sp. LPH1
KEGG pathway pslp00523
Class: Metabolism > Metabolism of terpenoids and polyketides

Modules complete in this genome:
  dTDP-L-Rha biosynthesis, Glc-1P => dTDP-L-Rha (M00793)
